Planktothrix_agardhii_NIVA-CYA_56_3_net_KBase_model (jackmeersman/ComputationalBiologyResearch): Porphyrin and chlorophyll metabolism
Organism: Planktothrix agardhii
53 reactions and 59 genes.
The model file names no subsystems; reactions are grouped by the subsystem or pathway that their identifiers have in BiGG, VMH, KEGG or MetaCyc, so a group may be only a fragment of its pathway.

reaction | equation | compartment | EC | gene rule | PMID
Uroporphyrinogen I carboxy-lyase | 4 H+ + UroporphyrinogenI <=> 4 CO2 + CoproporphyrinogenI | cytosol_0 | 4.1.1.37 | kb|g.215753.CDS.2814 | -
S-Adenosyl-L-methionine:precorrin-4 C20-methyltransferase | S-Adenosyl-L-methionine + Precorrin 2 <=> S-Adenosyl-homocysteine + H+ + Precorrin 3A | cytosol_0 | 2.1.1.130 | kb|g.215753.CDS.3015 | -
cobalt-precorrin-4 methyltransferase | S-Adenosyl-L-methionine + Cobalt-precorrin 4 <=> S-Adenosyl-homocysteine + H+ + Cobalt-precorrin 5 | cytosol_0 | 2.1.1.133 | kb|g.215753.CDS.2976 | -
S Adenosyl L methionine 1 precorrin 6Y C5 15 methyltransferase C 12 decarboxylating | 2 S-Adenosyl-L-methionine + Precorrin 6B <=> CO2 + 2 S-Adenosyl-homocysteine + 2 H+ + Precorrin 8 | cytosol_0 | 2.1.1.132 | ((kb|g.215753.CDS.1926 or kb|g.215753.CDS.3963 or kb|g.215753.CDS.3419)) or ((kb|g.215753.CDS.3419 or kb|g.215753.CDS.1926)) | -
S-adenosyl-L-methionine:precorrin-4 C11 methyltransferase | S-Adenosyl-L-methionine + Precorrin 4 <=> S-Adenosyl-homocysteine + H+ + Precorrin 5 | cytosol_0 | 2.1.1.133 | kb|g.215753.CDS.2976 | -
S adenosyl L methionine cobalt precorrin 5B C1 methyltransferase | S-Adenosyl-L-methionine + Cobalt-precorrin 5B <=> S-Adenosyl-homocysteine + H+ + Cobalt-precorrin 6 | cytosol_0 | 2.1.1.195 | kb|g.215753.CDS.69 or kb|g.215753.CDS.742 | -
S-Adenosyl-L-methionine:precorrin-3B C17-methyltransferase | S-Adenosyl-L-methionine + Precorrin 3B <=> S-Adenosyl-homocysteine + 2 H+ + Precorrin 4 | cytosol_0 | 2.1.1.131 | kb|g.215753.CDS.119 or kb|g.215753.CDS.3134 | -
precorrin-3B C17-methyltransferase | S-Adenosyl-L-methionine + Cobalt-precorrin 3 <=> S-Adenosyl-homocysteine + Cobalt-precorrin 4 | cytosol_0 | 2.1.1.131 | kb|g.215753.CDS.119 or kb|g.215753.CDS.3134 | -
S adenosyl L methionine precorrin 7 C15 methyltransferase C 12 decarboxylating | S-Adenosyl-L-methionine + Cobalt-precorrin 7 <=> CO2 + S-Adenosyl-homocysteine + Cobalt-precorrin 8 | cytosol_0 | 2.1.1.196 | kb|g.215753.CDS.3963 or kb|g.215753.CDS.1926 or kb|g.215753.CDS.3419 | -
rxn07588 | S-Adenosyl-L-methionine + Cobalt-precorrin 6B <=> S-Adenosyl-homocysteine + H+ + Cobalt-precorrin 7 | cytosol_0 | 2.1.1.-, 2.1.1.132 | kb|g.215753.CDS.3419 or kb|g.215753.CDS.1926 | -
S adenosyl L methionine magnesium protoporphyrin IX O methyltransferase | S-Adenosyl-L-methionine + Mg-protoporphyrin IX <=> S-Adenosyl-homocysteine + Mg-Protoporphyrin IX 13-monomethyl ester | cytosol_0 | 2.1.1.11 | kb|g.215753.CDS.240 | -
magnesium protoporphyrin IX 13 monomethyl ester NADPH oxygen oxidoreductase hydroxylating | NADPH + O2 + H+ + Mg-Protoporphyrin IX 13-monomethyl ester <=> H2O + NADP + 13(1)-Hydroxy-Mg-protoporphyrin IX 13-monomethyl ester | cytosol_0 | 1.14.13.81 | kb|g.215753.CDS.1248 or kb|g.215753.CDS.4084 | -
magnesium protoporphyrin IX 13 monomethyl ester NADPH oxygen oxidoreductase hydroxylating | NADPH + O2 + H+ + 13(1)-Hydroxy-Mg-protoporphyrin IX 13-monomethyl ester <=> 2 H2O + NADP + 13(1)-Oxo-Mg-protoporphyrin IX 13-monomethyl ester | cytosol_0 | 1.14.13.81 | kb|g.215753.CDS.4084 or kb|g.215753.CDS.1248 | -
magnesium protoporphyrin IX 13 monomethyl ester NADPH oxygen oxidoreductase hydroxylating | NADPH + O2 + 13(1)-Oxo-Mg-protoporphyrin IX 13-monomethyl ester <=> 2 H2O + NADP + Divinylprotochlorophyllide | cytosol_0 | 1.14.13.81 | kb|g.215753.CDS.4084 or kb|g.215753.CDS.1248 | -
chlorophyllide-a:NADP+ 7,8-oxidoreductase | NADP + Divinyl chlorophyllide a <=> NADPH + H+ + Divinylprotochlorophyllide | cytosol_0 | 1.3.1.33 | kb|g.215753.CDS.3580 | -
precorrin-8X methylmutase | 2 H+ + Cobalt-precorrin 8 <=> Cobyrinate | cytosol_0 | 5.4.1.2, 5.4.99.60 | ((kb|g.215753.CDS.3621 or kb|g.215753.CDS.3043)) or ((kb|g.215753.CDS.1547)) | -
cobyrinate L glutamine amido ligase ADP forming | 2 H2O + 2 ATP + 2 L-Glutamine + Cobyrinate <=> 2 ADP + 2 Phosphate + 2 L-Glutamate + 2 H+ + Cob(II)yrinate diamide | cytosol_0 | 6.3.5.11 | kb|g.215753.CDS.1556 | -
L-Glutamate:tRNA(Glu) ligase (AMP-forming) | ATP + L-Glutamate + tRNA-Glu => PPi + AMP + H+ + L-Glutamyl-tRNA-Glu | cytosol_0 | 6.1.1.17, 6.1.1.24 | kb|g.215753.CDS.4549 | -
L glutamate semialdehyde NADP oxidoreductaseL glutamyl tRNAGlu forming | NADPH + H+ + L-Glutamyl-tRNA-Glu <=> NADP + L-Glutamate1-semialdehyde + tRNA-Glu | cytosol_0 | 1.2.1.70 | kb|g.215753.CDS.862 | -
(S)-4-Amino-5-oxopentanoate 4,5-aminomutase | 5-Aminolevulinate <=> L-Glutamate1-semialdehyde | cytosol_0 | 5.4.3.8 | kb|g.215753.CDS.2039 or kb|g.215753.CDS.4861 | -
adenosylcobyric acid synthase (glutamine-hydrolysing) | 4 H2O + 4 ATP + 4 L-Glutamine + Adenosyl cobyrinate diamide <=> 4 ADP + 4 Phosphate + 4 L-Glutamate + 4 H+ + Adenosylcobyric acid | cytosol_0 | 6.3.5.10 | kb|g.215753.CDS.2592 | -
adenosylcobyric acid:(R)-1-aminopropan-2-yl phosphate ligase | ATP + (R)-1-Aminopropan-2-yl phosphate + Adenosylcobyric acid <=> ADP + Phosphate + H+ + Adenosyl cobinamide phosphate | cytosol_0 | 6.3.1.10 | kb|g.215753.CDS.3849 | -
Adenosyl cobinamide kinase | ATP + Adenosyl cobinamide <=> ADP + H+ + Adenosyl cobinamide phosphate | cytosol_0 | 2.7.1.156 | kb|g.215753.CDS.3924 | -
Adenosyl cobinamide phosphate guanyltransferase | GTP + Adenosyl cobinamide phosphate <=> PPi + H+ + Adenosylcobinamide-GDP | cytosol_0 | 2.7.7.62 | kb|g.215753.CDS.3924 | -
Adenosylcobalamin 5'-phosphate synthase | alpha-Ribazole + Adenosylcobinamide-GDP <=> H+ + GMP + Calomide | cytosol_0 | 2.7.8.26 | kb|g.215753.CDS.4824 | -
rxn04413 | GTP + Adenosyl cobinamide <=> GDP + H+ + Adenosyl cobinamide phosphate | cytosol_0 | 2.7.1.156 | kb|g.215753.CDS.3924 | -
adenosylcobyric acid:(R)-1-aminopropan-2-ol ligase (ADP-forming) | ATP + 1-Aminopropan-2-ol + Adenosylcobyric acid <=> ADP + Phosphate + H+ + Adenosyl cobinamide | cytosol_0 | 6.3.1.10 | kb|g.215753.CDS.3849 | -
ATP:cobinamide Cobeta-adenosyltransferase | ATP + H+ + Cobinamide <=> Triphosphate + Adenosyl cobinamide | cytosol_0 | 2.5.1.17 | kb|g.215753.CDS.4171 | -
ATP:cob(I)yrinic acid-a,c-diamide Cobeta-adenosyltransferase | ATP + H+ + Cob(I)yrinate diamide <=> Triphosphate + Adenosyl cobyrinate diamide | cytosol_0 | 2.5.1.17 | kb|g.215753.CDS.4171 | -
precorrin-6A reductase | NADPH + H+ + Cobalt-precorrin 6 <=> NADP + Cobalt-precorrin 6B | cytosol_0 | 1.3.1.54 | kb|g.215753.CDS.3867 | -
Precorrin 8X 11,12-methylmutase | 3 H+ + Precorrin 8 <=> Hydrogenobyrinate | cytosol_0 | 5.4.1.2, 5.4.99.61 | ((kb|g.215753.CDS.3621 or kb|g.215753.CDS.3043)) or ((kb|g.215753.CDS.1547)) | -
cobalt precorrin 5A acylhydrolase | H2O + Cobalt-precorrin 5 <=> Acetaldehyde + Cobalt-precorrin 5B | cytosol_0 | 3.7.1.12 | kb|g.215753.CDS.3134 or kb|g.215753.CDS.119 | -
5 aminolevulinate hydro lyase adding 5 aminolevulinate and cyclizing porphobilinogen forming | 2 5-Aminolevulinate => 2 H2O + H+ + Porphobilinogen | cytosol_0 | 4.2.1.24 | kb|g.215753.CDS.1139 | -
porphobilinogen 4 2 carboxyethyl 3 carboxymethylpyrrol 2 ylmethyltransferase hydrolysing | H2O + 4 Porphobilinogen => 4 NH3 + Hydroxymethylbilane | cytosol_0 | 2.5.1.61, 4.3.1.8 | kb|g.215753.CDS.3470 | -
Hydroxymethylbilane hydro-lyase(cyclizing) | Hydroxymethylbilane <=> H2O + UroporphyrinogenIII | cytosol_0 | 4.2.1.75 | kb|g.215753.CDS.11 | -
Uroporphyrinogen-III carboxy-lyase | 4 H+ + UroporphyrinogenIII <=> 4 CO2 + CoproporphyrinogenIII | cytosol_0 | 4.1.1.37 | kb|g.215753.CDS.2814 | -
coproporphyrinogen III S adenosyl L methionine oxidoreductasedecarboxylating | 2 S-Adenosyl-L-methionine + CoproporphyrinogenIII <=> 2 CO2 + 2 L-Methionine + ProtoporphyrinogenIX + 2 5'-Deoxyadenosine | cytosol_0 | 1.3.98.3, 1.3.99.22 | kb|g.215753.CDS.4310 | -
Coproporphyrinogen:oxygen oxidoreductase(decarboxylating) | O2 + 2 H+ + CoproporphyrinogenIII <=> 2 H2O + 2 CO2 + ProtoporphyrinogenIX | cytosol_0 | 1.3.3.3 | kb|g.215753.CDS.1817 | -
Protoporphyrinogen-IX:oxygen oxidoreductase | 2 ProtoporphyrinogenIX + 3 O2 => 2 Protoporphyrin + 6 H2O | cytosol_0 | 1.3.3.4 | unknown gene | -
Magnesium protoporphyrin IX chelatase | H2O + ATP + Mg + Protoporphyrin <=> ADP + Phosphate + 3 H+ + Mg-protoporphyrin IX | cytosol_0 | 6.6.1.1 | ((kb|g.215753.CDS.3839)) or ((kb|g.215753.CDS.3079 or kb|g.215753.CDS.1602)) or ((kb|g.215753.CDS.4914)) | -
protoheme ferro lyase protoporphyrin forming | Protoporphyrin + Fe2+ <=> Heme + 2 H+ | cytosol_0 | 4.99.1.1 | kb|g.215753.CDS.2990 or kb|g.215753.CDS.269 | -
protoheme IX farnesyltransferase | H2O + Heme + Farnesyldiphosphate <=> PPi + H+ + hemeO | cytosol_0 | 2.5.1.- | kb|g.215753.CDS.4972 or kb|g.215753.CDS.3397 or kb|g.215753.CDS.5047 or kb|g.215753.CDS.5138 or kb|g.215753.CDS.5108 or kb|g.215753.CDS.5158 or kb|g.215753.CDS.5095 or kb|g.215753.CDS.4981 or kb|g.215753.CDS.5117 or kb|g.215753.CDS.5086 | -
L-threonine-O-3-phosphate carboxy-lyase | H+ + L-Threonine phosphate => CO2 + (R)-1-Aminopropan-2-yl phosphate | cytosol_0 | 4.1.1.81 | kb|g.215753.CDS.4260 | -
Fe(II):oxygen oxidoreductase | O2 + 4 H+ + 4 Fe2+ <=> 2 H2O + 4 fe3 | cytosol_0 | 1.16.3.1 | kb|g.215753.CDS.1228 | -
Nicotinate nucleotide dimethylbenzimidazole phospho D ribosyltransferase | Nicotinate ribonucleotide + Dimethylbenzimidazole <=> H+ + Niacin + alpha-Ribazole 5'-phosphate | cytosol_0 | 2.4.2.21 | kb|g.215753.CDS.4502 | -
alpha-ribazole 5-phosphate phosphatase | H2O + alpha-Ribazole 5'-phosphate => Phosphate + alpha-Ribazole | cytosol_0 | 3.1.3.73 | kb|g.215753.CDS.3806 | -
precorrin-6Y:NADP+ oxidoreductase | NADP + Precorrin 6B <=> NADPH + H+ + Precorrin 6A | cytosol_0 | 1.3.1.54 | kb|g.215753.CDS.3867 | -
S-Adenosyl-L-methionine:uroporphyrin-III C-methyltransferase | NAD + Precorrin 2 => 2 H+ + NADH + Sirohydrochlorin | cytosol_0 | 1.3.1.76 | unknown gene | -
sirohydrochlorin cobalt-lyase | Co2+ + Sirohydrochlorin <=> 2 H+ + Cobalt-precorrin 2 | cytosol_0 | 4.99.1.3 | kb|g.215753.CDS.1929 | -
S-Adenosyl-L-methionine:uroporphyrin-III C-methyltransferase | Sirohydrochlorin + Fe2+ => 2 H+ + Siroheme | cytosol_0 | 4.99.1.4 | unknown gene | -
ATP dependent ferredoxin protochlorophyllide a 7 8 oxidoreductase | H2O + ATP + H+ + Protochlorophyllide <=> ADP + Phosphate + Chlorophyllide | cytosol_0 | 1.18.-.-, 1.3.7.7 | ((kb|g.215753.CDS.2045 or kb|g.215753.CDS.3451)) or ((kb|g.215753.CDS.2789)) or ((kb|g.215753.CDS.2463)) | -
chlorophyllide-a:phytyl-diphosphate phytyltransferase | H+ + Chlorophyllide + Phytyl diphosphate <=> PPi + Chlorophyll a | cytosol_0 | 2.5.1.62 | kb|g.215753.CDS.4720 | -
Chlorophyllide-a:NADP+ 7,8-oxidoreductase | NADP + Chlorophyllide <=> NADPH + H+ + Protochlorophyllide | cytosol_0 | 1.3.1.33 | kb|g.215753.CDS.3580 | -

Genes: kb|g.215753.CDS.3839, kb|g.215753.CDS.3079, kb|g.215753.CDS.1602, kb|g.215753.CDS.4914, kb|g.215753.CDS.2814, kb|g.215753.CDS.2045, kb|g.215753.CDS.3451, kb|g.215753.CDS.2789, kb|g.215753.CDS.2463, kb|g.215753.CDS.2976, kb|g.215753.CDS.3849, kb|g.215753.CDS.3015, kb|g.215753.CDS.3470, kb|g.215753.CDS.11, kb|g.215753.CDS.4171, kb|g.215753.CDS.4720, kb|g.215753.CDS.4549, kb|g.215753.CDS.1139, kb|g.215753.CDS.4260, kb|g.215753.CDS.3924, kb|g.215753.CDS.2039, kb|g.215753.CDS.4861, kb|g.215753.CDS.2592, kb|g.215753.CDS.3580, kb|g.215753.CDS.3621, kb|g.215753.CDS.3043, kb|g.215753.CDS.1547, kb|g.215753.CDS.4084, kb|g.215753.CDS.1248, kb|g.215753.CDS.4310, kb|g.215753.CDS.4972, kb|g.215753.CDS.3397, kb|g.215753.CDS.5047, kb|g.215753.CDS.5138, kb|g.215753.CDS.5108, kb|g.215753.CDS.5158, kb|g.215753.CDS.5095, kb|g.215753.CDS.4981, kb|g.215753.CDS.5117, kb|g.215753.CDS.5086, kb|g.215753.CDS.3134, kb|g.215753.CDS.119, kb|g.215753.CDS.1926, kb|g.215753.CDS.3963, kb|g.215753.CDS.3419, kb|g.215753.CDS.1929, kb|g.215753.CDS.69, kb|g.215753.CDS.742, kb|g.215753.CDS.3806, kb|g.215753.CDS.1817, kb|g.215753.CDS.4824, kb|g.215753.CDS.1556, kb|g.215753.CDS.1228, kb|g.215753.CDS.4502, kb|g.215753.CDS.3867, kb|g.215753.CDS.862, kb|g.215753.CDS.2990, kb|g.215753.CDS.269, kb|g.215753.CDS.240